Generated by homology with MetaCyc database (JunGeng/Microbiota-D3), a genome-scale metabolic model of an organism or community that the file does not name: subsystems with one or two reactions (part 3 of 4)

1. acetate kinase, EC 2.7.2.1
   acetate + ATP ⇌ acetyl phosphate + ADP  (system)
   Genes: WP_003533153.1
Subsystem: glycine degradation (Stickland reaction)

1. acetate kinase, EC 2.7.2.1
   acetate + ATP ⇌ acetyl phosphate + ADP  (system)
   Genes: WP_003533153.1
2. phosphate acetyltransferase;phosphotransacetylase, EC 2.3.1.8
   acetyl-CoA + phosphate ⇌ acetyl phosphate + CoA  (system)
   Genes: WP_003528322.1
Subsystem: methanogenesis from acetate

1. acetate kinase, EC 2.7.2.1
   acetate + ATP ⇌ acetyl phosphate + ADP  (system)
   Genes: WP_003533153.1
2. methenyl tetrahydrofolate cyclohydrolase;methenyltetrahydrofolate cyclohydrolase;5,10-methenyltetrahydrofolate 5-hydrolase (decyclizing);5,10-methenyl-tetrahydropteroyl-[gamma-Glu] 5-hydrolase (decyclizing), EC 3.5.4.9
   5-10-METHENYL-THF-GLU-N + H2O ⇌ FORMYL-THF-GLU-N + H+  (system)
   Genes: WP_003531868.1
Subsystem: purine nucleobases degradation I (anaerobic)

1. acetate kinase, EC 2.7.2.1
   acetate + ATP ⇌ acetyl phosphate + ADP  (system)
   Genes: WP_003533153.1
2. phosphate acetyltransferase;phosphotransacetylase, EC 2.3.1.8
   acetyl-CoA + phosphate ⇌ acetyl phosphate + CoA  (system)
   Genes: WP_003528322.1
Subsystem: pyruvate fermentation to acetate II

1. acetate kinase, EC 2.7.2.1
   acetate + ATP ⇌ acetyl phosphate + ADP  (system)
   Genes: WP_003533153.1
2. phosphate acetyltransferase;phosphotransacetylase, EC 2.3.1.8
   acetyl-CoA + phosphate ⇌ acetyl phosphate + CoA  (system)
   Genes: WP_003528322.1
Subsystem: pyruvate fermentation to acetate IV

1. acetaldehyde dehydrogenase (acylating);acetaldehyde dehydrogenase (acetylating);acylating aldehyde dehydrogenase, EC 1.2.1.10
   acetaldehyde + CoA + NAD+ ⇌ acetyl-CoA + NADH + H+  (system)
   Genes: WP_003532475.1
Subsystem: 2-aminoethylphosphonate degradation I

1. acetaldehyde dehydrogenase (acylating);acetaldehyde dehydrogenase (acetylating);acylating aldehyde dehydrogenase, EC 1.2.1.10
   acetaldehyde + CoA + NAD+ ⇌ acetyl-CoA + NADH + H+  (system)
   Genes: WP_003532475.1
Subsystem: 2-hydroxypenta-2,4-dienoate degradation

1. acetaldehyde dehydrogenase (acylating);acetaldehyde dehydrogenase (acetylating);acylating aldehyde dehydrogenase, EC 1.2.1.10
   acetaldehyde + CoA + NAD+ ⇌ acetyl-CoA + NADH + H+  (system)
   Genes: WP_003532475.1
Subsystem: L-threonine degradation IV

1. acetaldehyde dehydrogenase (acylating);acetaldehyde dehydrogenase (acetylating);acylating aldehyde dehydrogenase, EC 1.2.1.10
   acetaldehyde + CoA + NAD+ ⇌ acetyl-CoA + NADH + H+  (system)
   Genes: WP_003532475.1
Subsystem: triethylamine degradation

1. 3-oxo-cis-Delta9-hexadecenoyl-[acp] reductase, EC 1.1.1.100
   3-oxo-cis-D9-hexadecenoyl-ACPs + NADPH + H+ → 3-hydroxy-cis-D9-hexaecenoyl-ACPs + NADP+  (system)
   Genes: WP_117755661.1
2. 3-oxo-cis-Delta7-tetradecenoyl-[acp] reductase, EC 1.1.1.100
   3-oxo-cis-D7-tetradecenoyl-ACPs + NADPH + H+ → 3-hydroxy-cis-D7-tetraecenoyl-ACPs + NADP+  (system)
   Genes: WP_117755661.1
Subsystem: palmitoleate biosynthesis I (from (5Z)-dodec-5-enoate)

1. trehalose synthase, EC 5.4.99.16
   alpha-maltose ⇌ alpha,alpha-trehalose  (system)
   Genes: WP_003532296.1
2. phosphoglucomutase;alpha-phosphoglucomutase, EC 5.4.2.2
   alpha-D-glucopyranose 1-phosphate ⇌ D-glucose-6-phosphate  (system)
   Genes: WP_003531465.1 or WP_022235856.1
Subsystem: glycogen biosynthesis III (from alpha-maltose 1-phosphate)

1. trehalose synthase, EC 5.4.99.16
   alpha-maltose ⇌ alpha,alpha-trehalose  (system)
   Genes: WP_003532296.1
Subsystem: trehalose biosynthesis IV

1. dihydrolipoamide dehydrogenase;dihydrolipoyl dehydrogenase;lipoamide acyltransferase N6-(dihydrolipoyl)lysine:NAD+ oxidoreductase, EC 1.8.1.4
   BCAA-dehydrogenase-DH-lipoyl + NAD+ ⇌ BCAA-dehydrogenase-lipoyl + NADH + H+  (system)
   Genes: WP_003527487.1
   Evidence: PMID 13767908, 13471525, 16746974, 10966480
Subsystem: 2-oxoisovalerate decarboxylation to isobutanoyl-CoA

1. pesudooxynicotine oxidase;pseudooxynicotine oxidase, EC 1.4.3.24
   pseudooxynicotine + oxygen + H2O → 4-oxo-4-(pyridin-3-yl)butanal + hydrogen peroxide + methylamine  (system)
   Genes: WP_003528411.1 or WP_044928809.1
2. 3-succinoylsemialdehyde-pyridine dehydrogenase, EC 1.2.1.83
   4-oxo-4-(pyridin-3-yl)butanal + NADP+ + H2O → 4-oxo-4-(3-pyridyl)-butanoate + NADPH + 2 H+  (system)
   Genes: WP_003528411.1 or WP_044928809.1
Subsystem: nicotine degradation IV

1. NADPH-dependent beta-ketoacyl reductase;(3R)-3-hydroxyacyl-[acyl-carrier protein]:NADP+ oxidoreductase;3-oxoacyl-[ACP] reductase, EC 2.3.1.86, 2.3.1.85, 1.1.1.100
   3-Oxoacyl-[acyl-carrier protein] + NADPH + H+ → NADP+ + (R)-3-Hydroxyacyl-[acyl-carrier protein]  (system)
   Genes: WP_117755661.1
Subsystem: fatty acid elongation -- saturated

1. serine racemase, EC 5.1.1.18
   L-serine → D-serine  (system)
   Genes: WP_004465472.1
Subsystem: D-serine metabolism

1. serine racemase, EC 5.1.1.18
   L-serine → D-serine  (system)
   Genes: WP_004465472.1
2. D-alanine--D-serine ligase;D-Alanine--D-Serine ligase, EC 6.3.2.35
   ATP + D-alanine + D-serine → ADP + D-alanyl-D-serine + H+ + phosphate  (system)
   Genes: WP_044929086.1
Subsystem: vancomycin resistance II

1. 2-carboxymethyl-3-hydroxyphenylpropanoyl-CoA dehydrogenase
   2-carboxymethyl-3-hydroxyphenylpropanoyl-CoA + NAD+ → benzoylsuccinyl-CoA + NADH + H+  (system)
   Genes: WP_003533728.1 or WP_003533978.1 or WP_022237029.1
Subsystem: toluene degradation to benzoyl-CoA (anaerobic)

1. 4-hydroxy-2-oxoglutarate aldolase;4-hydroxy-2-ketoglutarate aldolase, EC 4.1.3.16
   4-Hydroxy-2-oxoglutarate ⇌ glyoxylate + pyruvate  (system)
   Genes: WP_003531091.1 or WP_044927991.1
Subsystem: trans-4-hydroxy-L-proline degradation I

1. phosphonoacetaldehyde reductase;phophonoacetaldehyde reductase, EC 1.1.1.309
   2-hydroxyethylphosphonate + NAD+ ⇌ phosphonoacetaldehyde + NADH + H+  (system)
   Genes: WP_003527607.1
2. phosphonopyruvate decarboxylase;3-phosphonopyruvate decarboxylase, EC 4.1.1.82
   3-phosphonopyruvate + H+ → CO2 + phosphonoacetaldehyde  (system)
   Genes: WP_003527603.1
Subsystem: dehydrophos biosynthesis

1. phosphonoacetaldehyde reductase;phophonoacetaldehyde reductase, EC 1.1.1.309
   2-hydroxyethylphosphonate + NAD+ ⇌ phosphonoacetaldehyde + NADH + H+  (system)
   Genes: WP_003527607.1
2. phosphonopyruvate decarboxylase;3-phosphonopyruvate decarboxylase, EC 4.1.1.82
   3-phosphonopyruvate + H+ → CO2 + phosphonoacetaldehyde  (system)
   Genes: WP_003527603.1
Subsystem: fosfomycin biosynthesis

1. phosphonoacetaldehyde reductase;phophonoacetaldehyde reductase, EC 1.1.1.309
   2-hydroxyethylphosphonate + NAD+ ⇌ phosphonoacetaldehyde + NADH + H+  (system)
   Genes: WP_003527607.1
2. phosphonopyruvate decarboxylase;3-phosphonopyruvate decarboxylase, EC 4.1.1.82
   3-phosphonopyruvate + H+ → CO2 + phosphonoacetaldehyde  (system)
   Genes: WP_003527603.1
Subsystem: phosalacine biosynthesis

1. phosphonoacetaldehyde reductase;phophonoacetaldehyde reductase, EC 1.1.1.309
   2-hydroxyethylphosphonate + NAD+ ⇌ phosphonoacetaldehyde + NADH + H+  (system)
   Genes: WP_003527607.1
2. phosphonopyruvate decarboxylase;3-phosphonopyruvate decarboxylase, EC 4.1.1.82
   3-phosphonopyruvate + H+ → CO2 + phosphonoacetaldehyde  (system)
   Genes: WP_003527603.1
Subsystem: phosphinothricin tripeptide biosynthesis

1. di-trans,poly-cis-decaprenyl diphosphate:isopentenyl-diphosphate undecaprenylcistransferase, EC 2.5.1.31
   8 isopentenyl diphosphate + (2E,6E)-farnesyl diphosphate → 8 diphosphate + di-trans,octa-cis-undecaprenyl diphosphate  (system)
   Genes: WP_117755065.1
2. undecaprenyl pyrophosphate phosphatase, EC 3.6.1.27
   di-trans,octa-cis-undecaprenyl diphosphate + H2O → di-trans,octa-cis-undecaprenyl phosphate + H+ + phosphate  (system)
   Genes: WP_044928579.1
Subsystem: di-trans,poly-cis-undecaprenyl phosphate biosynthesis

1. glucosyl-oleandomycin glucohydrolase
   glucosyl-oleandomycin + H2O → D-Glucose + oleandomycin  (system)
   Genes: WP_003527828.1
   Evidence: PMID 1530845
2. glucosyl-oleandomycin-exporting ATPase, EC 7.6.2.2
   ATP + H2O → ADP + H+ + phosphate  (system)
   Genes: WP_003531822.1
Subsystem: oleandomycin activation/inactivation

1. 3-oxo-cis-vaccenoyl-[acp] reductase, EC 1.1.1.100
   3-oxo-cis-vaccenoyl-ACPs + NADPH + H+ → NADP+ + (R)-3-hydroxy-cis-vacc-11-enoyl-[acp]  (system)
   Genes: WP_117755661.1
Subsystem: cis-vaccenate biosynthesis

1. N-methyl-L-glutamate synthase, EC 2.1.1.21
   N5-methyl-L-glutamine + H2O ⇌ ammonium + N-methyl-L-glutamate  (system)
   Genes: WP_003528614.1
   Evidence: PMID 20472738
Subsystem: methylamine degradation II

1. UDP-N-acetylmuramoyl-L-alanyl-D-glutamyl-meso-2,6-diaminopimelyl-D-alanyl-D-alanine:di-trans,poly-cis-undecaprenyl phosphate phospho-N-acetylmuramoyl-pentapeptide-transferase, EC 2.7.8.13
   UDP-N-acetyl-alpha-D-muramoyl-L-alanyl-gamma-D-glutamyl-L-lysyl-D-alanyl-D-alanine + di-trans,octa-cis-undecaprenyl phosphate ⇌ undecaprenyl-diphospho-N-acetylmuramoyl-L-alanyl-gamma-D-glutamyl-L-lysyl- D-alanyl-D-alanine + UMP  (system)
   Genes: WP_003531065.1
Subsystem: peptidoglycan biosynthesis II (staphylococci)

1. UDP-N-acetylmuramoyl-L-alanyl-D-glutamyl-meso-2,6-diaminopimelyl-D-alanyl-D-alanine:di-trans,poly-cis-undecaprenyl phosphate phospho-N-acetylmuramoyl-pentapeptide-transferase, EC 2.7.8.13
   UDP-N-acetyl-alpha-D-muramoyl-L-alanyl-gamma-D-glutamyl-L-lysyl-D-alanyl-D-alanine + di-trans,octa-cis-undecaprenyl phosphate ⇌ undecaprenyl-diphospho-N-acetylmuramoyl-L-alanyl-gamma-D-glutamyl-L-lysyl- D-alanyl-D-alanine + UMP  (system)
   Genes: WP_003531065.1
Subsystem: peptidoglycan biosynthesis IV (Enterococcus faecium)

1. [acyl-carrier-protein] S-acetyltransferase;acetyl CoA:ACP transacylase;acetyl-CoA:ACP transacylase, EC 2.3.1.86, 2.3.1.85, 2.3.1.38
   acetyl-CoA + Acyl carrier protein ⇌ Acetyl-ACP + CoA  (system)
   Genes: WP_003532009.1
Subsystem: fatty acid biosynthesis initiation II

1. [acyl-carrier-protein] S-acetyltransferase;acetyl CoA:ACP transacylase;acetyl-CoA:ACP transacylase, EC 2.3.1.86, 2.3.1.85, 2.3.1.38
   acetyl-CoA + Acyl carrier protein ⇌ Acetyl-ACP + CoA  (system)
   Genes: WP_003532009.1
Subsystem: superpathway of fatty acid biosynthesis initiation (E. coli)

1. 2-deoxy-5-keto-D-gluconate 6-phosphate aldolase;5-dehydro-2-deoxyphosphogluconate aldolase, EC 4.1.2.29
   5-dehydro-2-deoxy-D-gluconate 6-phosphate → glycerone phosphate + 3-oxopropanoate  (system)
   Genes: WP_003530405.1
Subsystem: myo-inositol degradation I

1. D-xylonate dehydratase, EC 4.2.1.82
   D-xylonate → 2-dehydro-3-deoxy-D-arabinonate + H2O  (system)
   Genes: WP_003528013.1
2. 2-dehydro-3-deoxy-D-arabinonate aldolase;2-dehydro-3-deoxy-D-pentonate aldolase, EC 4.1.2.28
   2-dehydro-3-deoxy-D-arabinonate ⇌ glycolaldehyde + pyruvate  (system)
   Genes: WP_003532692.1
Subsystem: ethylene glycol biosynthesis (engineered)

1. phosphonopyruvate decarboxylase;3-phosphonopyruvate decarboxylase, EC 4.1.1.82
   3-phosphonopyruvate + H+ → CO2 + phosphonoacetaldehyde  (system)
   Genes: WP_003527603.1
Subsystem: 2-aminoethylphosphonate biosynthesis

1. L-threonine-O-3-phosphate decarboxylase;threonine-phosphate decarboxylase, EC 4.1.1.81
   L-threonine 3-O-phosphate + H+ → CO2 + (R)-1-amino-2-propanol O-2-phosphate  (system)
   Genes: WP_044928326.1
Subsystem: aminopropanol phosphate biosynthesis I

1. 2,3-bisphosphoglycerate-independent phosphoglycerate mutase;2,3-bisphosphoglycerate-dependent phosphoglycerate mutase;cofactor-independent phosphoglycerate mutase, EC 5.4.2.12
   2-phospho-D-glycerate ⇌ 3-phospho-D-glycerate  (system)
   Genes: WP_003528325.1 or WP_003529016.1
2. pyruvate kinase, EC 2.7.1.40
   ADP + phosphoenolpyruvate + H+ → ATP + pyruvate  (system)
   Genes: WP_003534214.1
Subsystem: photosynthetic 3-hydroxybutanoate biosynthesis (engineered)

1. NADHX epimerase, EC 5.1.99.6
   (R)-NADHX → (S)-NADHX  (system)
   Genes: WP_003530848.1
   Evidence: PMID 21994945
Subsystem: NADH repair

1. 3-[(3aS,4S,7aS)-7a-methyl-1,5-dioxo-octahydro-1H-inden-4-yl]propanoyl:CoA ligase;acyl-CoA synthetase, EC 6.2.1.41
   ATP + CoA + 3-[(3aS,4S,7aS)-7a-methyl-1,5-dioxo-octahydro-1H-inden-4-yl]propanoate → AMP + 3-[(3aS,4S,7aS)-7a-methyl-1,5-dioxo-octahydro-1H-inden-4-yl]propanoyl-CoA + diphosphate  (system)
   Genes: WP_003531692.1
Subsystem: androstenedione degradation

1. ubiquinol-cytochrome C oxidoreductase;ubiquinolmdashcytochrome-c reductase;ubiquinol-cytochrome c oxidoreductase
   2 Cytochromes-C-Oxidized + UQH2 ⇌ 2 A-REDUCED-TORY-PROTEIN + 2 H+ + UQ  (system)
   Genes: WP_044928158.1
Subsystem: aerobic respiration I (cytochrome c)

1. ubiquinol-cytochrome C oxidoreductase;ubiquinolmdashcytochrome-c reductase;ubiquinol-cytochrome c oxidoreductase
   2 Cytochromes-C-Oxidized + UQH2 ⇌ 2 A-REDUCED-TORY-PROTEIN + 2 H+ + UQ  (system)
   Genes: WP_044928158.1
Subsystem: aerobic respiration II (cytochrome c) (yeast)

1. ubiquinol-cytochrome C oxidoreductase;ubiquinolmdashcytochrome-c reductase;ubiquinol-cytochrome c oxidoreductase
   2 Cytochromes-C-Oxidized + UQH2 ⇌ 2 A-REDUCED-TORY-PROTEIN + 2 H+ + UQ  (system)
   Genes: WP_044928158.1
Subsystem: ammonia oxidation IV (autotrophic ammonia oxidizers)

1. dihydrolipoamide dehydrogenase;lipoate acetyltransferase N6-(dihydrolipoyl)lysine:NAD+ oxidoreductase;dihydrolipoyl dehydrogenase, EC 1.8.1.4
   NAD+ + Pyruvate-dehydrogenase-dihydrolipoate → NADH + H+ + Pyruvate-dehydrogenase-lipoate  (system)
   Genes: WP_003527487.1
   Evidence: PMID 13767908, 13471525, 16746974, 10966480
Subsystem: pyruvate decarboxylation to acetyl CoA

1. acetyl-CoA carboxyltransferase;acetyl-CoA carboxylase;acetyl-CoA carboxytransferase;acetyl/propionyl-coa carboxylase alpha chain;Biotin carboxylase;acetyl CoA carboxytransferase, EC 2.1.3.15
   acetyl-CoA + a [BCCP dimer]-N6-carboxybiotinyl-L-lysine → malonyl-CoA + a [BCCP dimer]-N6-biotinyl-L-lysine  (system)
   Genes: WP_003532024.1 or WP_004465655.1 or WP_044929012.1
Subsystem: candicidin biosynthesis

1. acetyl-CoA carboxyltransferase;acetyl-CoA carboxylase;acetyl-CoA carboxytransferase;acetyl/propionyl-coa carboxylase alpha chain;Biotin carboxylase;acetyl CoA carboxytransferase, EC 2.1.3.15
   acetyl-CoA + a [BCCP dimer]-N6-carboxybiotinyl-L-lysine → malonyl-CoA + a [BCCP dimer]-N6-biotinyl-L-lysine  (system)
   Genes: WP_003532024.1 or WP_004465655.1 or WP_044929012.1
2. biotin carboxylase;Biotin carboxylase, EC 6.3.4.14
   ATP + hydrogencarbonate + a [BCCP dimer]-N6-biotinyl-L-lysine → ADP + H+ + phosphate + a [BCCP dimer]-N6-carboxybiotinyl-L-lysine  (system)
   Genes: WP_004465655.1 or WP_044928867.1
Subsystem: glyoxylate assimilation

1. lipoate adenylyl transferase;lipoate-ATP adenylate transferase;lipoate-protein ligase
   ATP + (R)-lipoate + H+ → (lipoyl)adenylate + diphosphate  (system)
   Genes: WP_003527476.1
2. lipoate-protein ligase;lipoyl-adenylate-protein ligase;lipoyl-adenylate--protein ligase
   (lipoyl)adenylate + 3-methylcrotonoyl-CoA-carboxylase-lysine → AMP + Lipoyl-Protein-N6-lipoyllysine + 2 H+  (system)
   Genes: WP_003527476.1
Subsystem: lipoate salvage I

1. lipoate adenylyl transferase;lipoate-ATP adenylate transferase;lipoate-protein ligase
   ATP + (R)-lipoate + H+ → (lipoyl)adenylate + diphosphate  (system)
   Genes: WP_003527476.1
Subsystem: lipoate salvage II

1. isoprimeverose alpha-xylosidase, EC 3.2.1.177
   isoprimeverose + H2O → D-Glucose + alpha-D-xylopyranose  (system)
   Genes: WP_003527578.1 or WP_003527800.1 or WP_003533220.1 or WP_003533244.1
   Evidence: PMID 11523897
Subsystem: xyloglucan degradation II (exoglucanase)

1. (5Z)-3-oxo-dodec-5-enoyl-[acp] synthase;beta-keto-cis-Delta5-dodecenoyl-[acp] synthase, EC 2.3.1.179, 2.3.1.41
   Cis-delta-3-decenoyl-ACPs + Malonyl-acyl-carrierprotein- + H+ → Acyl carrier protein + CO2 + O-[S-3-oxo-(5Z-dodecenoylpantetheine)-4'-phosphoryl]-L-serine residue  (system)
   Genes: WP_003532015.1
   Evidence: PMID 11566998
2. 3-oxo-cis-Delta5-dodecenoyl-[acp] reductase, EC 1.1.1.100
   NADPH + H+ + O-[S-3-oxo-(5Z-dodecenoylpantetheine)-4'-phosphoryl]-L-serine residue → NADP+ + O-[S-(3R)-hydroxy-(5Z)-dodecenoylpantetheine-4'-phosphoryl]-L-serine residue  (system)
   Genes: WP_117755661.1
Subsystem: (5Z)-dodecenoate biosynthesis I

1. (5Z)-3-oxo-dodec-5-enoyl-[acp] synthase;beta-keto-cis-Delta5-dodecenoyl-[acp] synthase, EC 2.3.1.179, 2.3.1.41
   Cis-delta-3-decenoyl-ACPs + Malonyl-acyl-carrierprotein- + H+ → Acyl carrier protein + CO2 + O-[S-3-oxo-(5Z-dodecenoylpantetheine)-4'-phosphoryl]-L-serine residue  (system)
   Genes: WP_003532015.1
   Evidence: PMID 11566998
2. 3-oxo-cis-Delta5-dodecenoyl-[acp] reductase, EC 1.1.1.100
   NADPH + H+ + O-[S-3-oxo-(5Z-dodecenoylpantetheine)-4'-phosphoryl]-L-serine residue → NADP+ + O-[S-(3R)-hydroxy-(5Z)-dodecenoylpantetheine-4'-phosphoryl]-L-serine residue  (system)
   Genes: WP_117755661.1
Subsystem: (5Z)-dodecenoate biosynthesis II

1. malonyl CoA-acyl carrier protein transacylase;[acyl-carrier-protein] S-malonyltransferase;[acp] S-malonyltransferase;malonyl-CoA:ACP transacylase;[acyl-carrier protein] S-malonyltransferase;malonyl CoA-acyl carrier protein transacylase, mitochondrial;malonyl-CoA:[acyl-carrier protein] S-malonyltransferase, EC 2.3.1.86, 2.3.1.85, 2.3.1.39
   Acyl carrier protein + malonyl-CoA → CoA + Malonyl-acyl-carrierprotein-  (system)
   Genes: WP_003532011.1
Subsystem: fatty acid biosynthesis (plant mitochondria)

1. malonyl CoA-acyl carrier protein transacylase;[acyl-carrier-protein] S-malonyltransferase;[acp] S-malonyltransferase;malonyl-CoA:ACP transacylase;[acyl-carrier protein] S-malonyltransferase;malonyl CoA-acyl carrier protein transacylase, mitochondrial;malonyl-CoA:[acyl-carrier protein] S-malonyltransferase, EC 2.3.1.86, 2.3.1.85, 2.3.1.39
   Acyl carrier protein + malonyl-CoA → CoA + Malonyl-acyl-carrierprotein-  (system)
   Genes: WP_003532011.1
Subsystem: mupirocin biosynthesis

1. malonyl CoA-acyl carrier protein transacylase;[acyl-carrier-protein] S-malonyltransferase;[acp] S-malonyltransferase;malonyl-CoA:ACP transacylase;[acyl-carrier protein] S-malonyltransferase;malonyl CoA-acyl carrier protein transacylase, mitochondrial;malonyl-CoA:[acyl-carrier protein] S-malonyltransferase, EC 2.3.1.86, 2.3.1.85, 2.3.1.39
   Acyl carrier protein + malonyl-CoA → CoA + Malonyl-acyl-carrierprotein-  (system)
   Genes: WP_003532011.1
2. acetoacetyl-[acp] reductase;acetoacyl-[acp] reductase;acetoacetyl-[acyl-carrier-protein]:NADPH+ oxidoreductase;acetoacetyl-[acyl-carrier protein] reductase;3-oxoacyl-[acyl-carrier-protein] reductase, EC 2.3.1.86, 2.3.1.85, 1.1.1.100
   Acetoacetyl-ACP + NADPH + H+ → Beta-3-hydroxybutyryl-ACPs + NADP+  (system)
   Genes: WP_117755661.1
Subsystem: octanoyl-[acyl-carrier protein] biosynthesis (mitochondria, yeast)

1. acetoacetyl-[acp] reductase;acetoacyl-[acp] reductase;acetoacetyl-[acyl-carrier-protein]:NADPH+ oxidoreductase;acetoacetyl-[acyl-carrier protein] reductase;3-oxoacyl-[acyl-carrier-protein] reductase, EC 2.3.1.86, 2.3.1.85, 1.1.1.100
   Acetoacetyl-ACP + NADPH + H+ → Beta-3-hydroxybutyryl-ACPs + NADP+  (system)
   Genes: WP_117755661.1
Subsystem: palmitate biosynthesis I (animals and fungi)

1. acetoacetyl-[acp] reductase;acetoacyl-[acp] reductase;acetoacetyl-[acyl-carrier-protein]:NADPH+ oxidoreductase;acetoacetyl-[acyl-carrier protein] reductase;3-oxoacyl-[acyl-carrier-protein] reductase, EC 2.3.1.86, 2.3.1.85, 1.1.1.100
   Acetoacetyl-ACP + NADPH + H+ → Beta-3-hydroxybutyryl-ACPs + NADP+  (system)
   Genes: WP_117755661.1
Subsystem: palmitate biosynthesis II (bacteria and plants)

1. D-alanyl-D-alanine carboxypeptidase, EC 3.4.17.14
   UDP-N-acetyl-alpha-D-muramoyl-L-alanyl-gamma-D-glutamyl-L-lysyl-D-alanyl-D-alanine + H2O → UDP-N-acetyl-alpha-D-muramoyl-L-alanyl-gamma-D-glutamyl-L-lysyl-D-alanine + D-alanine  (system)
   Genes: WP_003529843.1 or WP_117755763.1
Subsystem: peptidoglycan biosynthesis V (beta-lactam resistance)

1. xylono-1,5-lactonase
   D-xylono-1,5-lactone + H2O → D-xylonate + H+  (system)
   Genes: WP_003528014.1
   Evidence: PMID 19584053
2. D-xylonate dehydratase, EC 4.2.1.82
   D-xylonate → 2-dehydro-3-deoxy-D-arabinonate + H2O  (system)
   Genes: WP_003528013.1
Subsystem: D-xylose degradation V

1. pyruvate synthase;pyruvate:ferredoxin oxidoreductase;pyruvate ferredoxin oxidoreductase;pyruvate-ferredoxin oxidoreductase, EC 1.2.7.1
   CoA + 2 Oxidized-ferredoxins + pyruvate ⇌ acetyl-CoA + CO2 + H+ + 2 Reduced-ferredoxins  (system)
   Genes: WP_003531527.1
Subsystem: L-glutamate degradation VII (to butanoate)

1. pyruvate synthase;pyruvate:ferredoxin oxidoreductase;pyruvate ferredoxin oxidoreductase;pyruvate-ferredoxin oxidoreductase, EC 1.2.7.1
   CoA + 2 Oxidized-ferredoxins + pyruvate ⇌ acetyl-CoA + CO2 + H+ + 2 Reduced-ferredoxins  (system)
   Genes: WP_003531527.1
Subsystem: isopropanol biosynthesis (engineered)

1. pyruvate synthase;pyruvate:ferredoxin oxidoreductase;pyruvate ferredoxin oxidoreductase;pyruvate-ferredoxin oxidoreductase, EC 1.2.7.1
   CoA + 2 Oxidized-ferredoxins + pyruvate ⇌ acetyl-CoA + CO2 + H+ + 2 Reduced-ferredoxins  (system)
   Genes: WP_003531527.1
Subsystem: pyruvate fermentation to acetate I

1. pyruvate synthase;pyruvate:ferredoxin oxidoreductase;pyruvate ferredoxin oxidoreductase;pyruvate-ferredoxin oxidoreductase, EC 1.2.7.1
   CoA + 2 Oxidized-ferredoxins + pyruvate ⇌ acetyl-CoA + CO2 + H+ + 2 Reduced-ferredoxins  (system)
   Genes: WP_003531527.1
Subsystem: pyruvate fermentation to acetate III

1. pyruvate synthase;pyruvate:ferredoxin oxidoreductase;pyruvate ferredoxin oxidoreductase;pyruvate-ferredoxin oxidoreductase, EC 1.2.7.1
   CoA + 2 Oxidized-ferredoxins + pyruvate ⇌ acetyl-CoA + CO2 + H+ + 2 Reduced-ferredoxins  (system)
   Genes: WP_003531527.1
Subsystem: pyruvate fermentation to acetate VI

1. pyruvate synthase;pyruvate:ferredoxin oxidoreductase;pyruvate ferredoxin oxidoreductase;pyruvate-ferredoxin oxidoreductase, EC 1.2.7.1
   CoA + 2 Oxidized-ferredoxins + pyruvate ⇌ acetyl-CoA + CO2 + H+ + 2 Reduced-ferredoxins  (system)
   Genes: WP_003531527.1
Subsystem: pyruvate fermentation to acetate VII

1. pyruvate synthase;pyruvate:ferredoxin oxidoreductase;pyruvate ferredoxin oxidoreductase;pyruvate-ferredoxin oxidoreductase, EC 1.2.7.1
   CoA + 2 Oxidized-ferredoxins + pyruvate ⇌ acetyl-CoA + CO2 + H+ + 2 Reduced-ferredoxins  (system)
   Genes: WP_003531527.1
Subsystem: pyruvate fermentation to acetone

1. pyruvate synthase;pyruvate:ferredoxin oxidoreductase;pyruvate ferredoxin oxidoreductase;pyruvate-ferredoxin oxidoreductase, EC 1.2.7.1
   CoA + 2 Oxidized-ferredoxins + pyruvate ⇌ acetyl-CoA + CO2 + H+ + 2 Reduced-ferredoxins  (system)
   Genes: WP_003531527.1
Subsystem: pyruvate fermentation to butanoate

1. pyruvate synthase;pyruvate:ferredoxin oxidoreductase;pyruvate ferredoxin oxidoreductase;pyruvate-ferredoxin oxidoreductase, EC 1.2.7.1
   CoA + 2 Oxidized-ferredoxins + pyruvate ⇌ acetyl-CoA + CO2 + H+ + 2 Reduced-ferredoxins  (system)
   Genes: WP_003531527.1
Subsystem: reductive monocarboxylic acid cycle

1. (11Z)-3-oxo-icos-11-enoyl-[acp] reductase, EC 1.1.1.100
   11Z-3-oxo-icos-11-enoyl-ACPs + NADPH + H+ → 3R-11Z-3-hydroxy-icos-11-enoyl-ACPs + NADP+  (system)
   Genes: WP_003528022.1
Subsystem: gondoate biosynthesis (anaerobic)

1. 3-oxo-glutaryl-[acp] methyl ester reductase, EC 1.1.1.100
   3-Ketoglutaryl-ACP-methyl-ester + NADPH + H+ → 3-Hydroxyglutaryl-ACP-methyl-ester + NADP+  (system)
   Genes: WP_117755661.1
2. 3-oxo-pimeloyl-[acp] methyl ester reductase, EC 1.1.1.100
   3-Ketopimeloyl-ACP-methyl-esters + NADPH + H+ → 3-hydroxypimeloyl-ACP-methyl-esters + NADP+  (system)
   Genes: WP_117755661.1
Subsystem: 8-amino-7-oxononanoate biosynthesis I

1. lipoate-protein ligase;octanoate-non-lipoylated apo domain ligase, EC 6.3.1.20
   ATP + octanoate + 3-methylcrotonoyl-CoA-carboxylase-lysine → AMP + Octanoylated-domains + diphosphate + H+  (system)
   Genes: WP_003527476.1
Subsystem: lipoate biosynthesis and incorporation II

1. 2-furaldehyde phosphate aminotransferase, EC 2.6.1.108
   (5-formylfuran-3-yl)methyl phosphate + L-alanine → [5-(aminomethyl)furan-3-yl]methyl phosphate + pyruvate  (system)
   Genes: WP_044929216.1
Subsystem: methanofuran biosynthesis

1. thioredoxin reductase, EC 1.8.1.9
   NADPH + Ox-Thioredoxin + H+ → NADP+ + Red-Thioredoxin  (system)
   Genes: WP_003528225.1 or WP_003532471.1
Subsystem: thioredoxin pathway

1. 3-dehydroquinate synthase, EC 4.2.3.4
   3-deoxy-D-arabino-heptulosonate 7-phosphate → 3-dehydroquinate + phosphate  (system)
   Genes: WP_003533911.1
Subsystem: 3-dehydroquinate biosynthesis I

1. 3-dehydroquinate dehydratase, EC 4.2.1.10
   3-dehydroquinate ⇌ 3-dehydroshikimate + H2O  (system)
   Genes: WP_081446335.1
Subsystem: gallate biosynthesis

1. 3-dehydroquinate dehydratase, EC 4.2.1.10
   3-dehydroquinate ⇌ 3-dehydroshikimate + H2O  (system)
   Genes: WP_081446335.1
Subsystem: quinate degradation I

1. 3-dehydroquinate dehydratase, EC 4.2.1.10
   3-dehydroquinate ⇌ 3-dehydroshikimate + H2O  (system)
   Genes: WP_081446335.1
Subsystem: quinate degradation II

1. long-chain-fatty-acidmdashCoA ligase;long-chain-fatty-acid-CoA ligase;Very long-chain acyl-CoA synthetase, EC 6.2.1.3
   ATP + CoA + Long-Chain-Fatty-Acids → AMP + Long-Chain-Acyl-CoAs + diphosphate  (system)
   Genes: WP_003532272.1
Subsystem: alkane biosynthesis II

1. long-chain-fatty-acidmdashCoA ligase;long-chain-fatty-acid-CoA ligase;Very long-chain acyl-CoA synthetase, EC 6.2.1.3
   ATP + CoA + Long-Chain-Fatty-Acids → AMP + Long-Chain-Acyl-CoAs + diphosphate  (system)
   Genes: WP_003532272.1
2. ethanol dehydrogenase;alcohol dehydrogenase, EC 1.1.5.5
   acetaldehyde + UQH2 → ethanol + UQ  (system)
   Genes: WP_003529942.1
Subsystem: long chain fatty acid ester synthesis (engineered)

1. long-chain-fatty-acidmdashCoA ligase;long-chain-fatty-acid-CoA ligase;Very long-chain acyl-CoA synthetase, EC 6.2.1.3
   ATP + CoA + Long-Chain-Fatty-Acids → AMP + Long-Chain-Acyl-CoAs + diphosphate  (system)
   Genes: WP_003532272.1
Subsystem: long-chain fatty acid activation

1. long-chain-fatty-acidmdashCoA ligase;long-chain-fatty-acid-CoA ligase;Very long-chain acyl-CoA synthetase, EC 6.2.1.3
   ATP + CoA + Long-Chain-Fatty-Acids → AMP + Long-Chain-Acyl-CoAs + diphosphate  (system)
   Genes: WP_003532272.1
Subsystem: phosphatidylcholine acyl editing

1. long-chain-fatty-acidmdashCoA ligase;long-chain-fatty-acid-CoA ligase;Very long-chain acyl-CoA synthetase, EC 6.2.1.3
   ATP + CoA + Long-Chain-Fatty-Acids → AMP + Long-Chain-Acyl-CoAs + diphosphate  (system)
   Genes: WP_003532272.1
Subsystem: wax esters biosynthesis II

1. dihydrolipoamide dehydrogenase;dihydrolipoate dehydrogenase;dihydrolipoyltranssuccinylase N6-(dihydrolipoyl)lysine:NAD+ oxidoreductase;dihydrolipoyl dehydrogenase, EC 1.8.1.4
   NAD+ + Oxo-glutarate-dehydrogenase-DH-lipoyl ⇌ NADH + Oxo-glutarate-dehydrogenase-lipoyl + H+  (system)
   Genes: WP_003527487.1
   Evidence: PMID 13767908, 13471525, 16746974, 10966480
Subsystem: 2-oxoglutarate decarboxylation to succinyl-CoA

1. undecaprenyl-phosphate glucose phosphotransferase, EC 2.7.8.31
   UDP-alpha-D-glucose + di-trans,octa-cis-undecaprenyl phosphate → alpha-D-glucopyranosyl-diphosphoundecaprenol + UMP  (system)
   Genes: WP_143331424.1
Subsystem: acetan biosynthesis

1. undecaprenyl-phosphate glucose phosphotransferase, EC 2.7.8.31
   UDP-alpha-D-glucose + di-trans,octa-cis-undecaprenyl phosphate → alpha-D-glucopyranosyl-diphosphoundecaprenol + UMP  (system)
   Genes: WP_143331424.1
Subsystem: xanthan biosynthesis

1. farnesyl diphosphate phosphohydrolase;farnesyl diphosphate phosphatase, EC 3.6.1.68
   (2E,6E)-farnesyl diphosphate + H2O → (2E,6E)-farnesyl phosphate + H+ + phosphate  (system)
   Genes: WP_044928579.1
   Evidence: PMID 19168029
Subsystem: juvenile hormone III biosynthesis I

1. NAD(P)H sulfur oxidoreductase, EC 1.8.1.18
   S0 + NADH-P-OR-NOP + H+ → hydrogen sulfide + NAD(P)+  (system)
   Genes: WP_044927624.1
Subsystem: sulfur reduction III

1. 3-sulfolactate sulfo-lyase;R-sulfolactate sulfo-lyase, EC 4.4.1.24
   (2R)-3-sulfolactate → H+ + pyruvate + sulfite  (system)
   Genes: WP_003529759.1
2. (2R)-3-sulfolactate dehydrogenase;(R)-sulfolactate dehydrogenase, EC 1.1.1.337
   (2R)-3-sulfolactate + NAD+ ⇌ 3-sulfopyruvate + NADH + H+  (system)
   Genes: WP_003532222.1
   Evidence: PMID 10850983, 11451450, 15758220
Subsystem: (R)-cysteate degradation

1. 3-sulfolactate sulfo-lyase;R-sulfolactate sulfo-lyase, EC 4.4.1.24
   (2R)-3-sulfolactate → H+ + pyruvate + sulfite  (system)
   Genes: WP_003529759.1
Subsystem: sulfolactate degradation I

1. glutamatemdashtRNA ligase;glutamyl-tRNAGlu synthetase, EC 6.1.1.17
   ATP + L-glutamate + GLT-tRNAs → AMP + Charged-GLT-tRNAs + diphosphate  (system)
   Genes: WP_044928434.1
Subsystem: tetrapyrrole biosynthesis I (from glutamate)

1. seryl-tRNAsec synthetase;L-serine:tRNASec ligase (AMP-forming), EC 6.1.1.11
   ATP + L-serine + ALA-tRNAs → AMP + L-seryl-SEC-tRNAs + diphosphate  (system)
   Genes: WP_003529303.1
Subsystem: L-selenocysteine biosynthesis I (bacteria)

1. seryl-tRNAsec synthetase;L-serine:tRNASec ligase (AMP-forming), EC 6.1.1.11
   ATP + L-serine + ALA-tRNAs → AMP + L-seryl-SEC-tRNAs + diphosphate  (system)
   Genes: WP_003529303.1
Subsystem: L-selenocysteine biosynthesis II (archaea and eukaryotes)

1. glutamyl-tRNAGln synthetase, EC 6.1.1.24
   ATP + GLN-tRNAs + L-glutamate → AMP + L-glutamyl-tRNAGln + diphosphate  (system)
   Genes: WP_044928434.1
2. aspartyl-tRNAAsn amidotransferase;glutamyl-tRNA(Gln) amidotransferase;glutamyl-tRNAGln amidotransferase, EC 6.3.5.7
   ATP + L-glutamine + L-glutamyl-tRNAGln + H2O → ADP + Charged-GLN-tRNAs + L-glutamate + H+ + phosphate  (system)
   Genes: WP_143331441.1 or WP_143331442.1
Subsystem: glutaminyl-tRNAgln biosynthesis via transamidation

1. 1,2-diacylglycerol 3-alpha-glucosyltransferase;alpha-monoglucosyldiacylglycerol synthase, EC 2.4.1.337
   UDP-alpha-D-glucose + 1,2-Diacyl-sn-glycerol → 1,2-Diacyl-3-O-(alpha-D-glucopyranosyl)-sn-glycerol + H+ + UDP  (system)
   Genes: WP_003527167.1
Subsystem: alpha-diglucosyldiacylglycerol biosynthesis

1. trans-zeatin riboside monophosphate phosphoribohydrolase
   trans-zeatin riboside monophosphate + H2O → ribose-5-phosphate + trans-zeatin  (system)
   Genes: WP_081446270.1
   Evidence: PMID 17287810
2. N6-(Delta2-isopentenyl)-adenosine 5'-monophosphate phosphoribohydrolase
   N6-(Delta2-isopentenyl)-adenosine 5'-monophosphate + H2O → ribose-5-phosphate + N6-dimethylallyladenine  (system)
   Genes: WP_081446270.1
   Evidence: PMID 17287810
Subsystem: trans-zeatin biosynthesis

1. tRNA dimethylallyltransferase, EC 2.5.1.75
   dimethylallyl diphosphate + 16S -rRNA adenine → 2-methylthio-N-dimethylallyladenosine37 in tRNA + diphosphate  (system)
   Genes: WP_003530597.1
Subsystem: cis-zeatin biosynthesis

1. epoxyqueuosine reductase, EC 1.17.99.6
   A(H2) + a tRNA epoxyqueuosine → an oxidized electron carrier + H2O + a queuosine34 in tRNA  (system)
   Genes: WP_003527765.1
2. tRNA-guanine transglycosylase, EC 2.4.2.29
   preQ1 + 16S rRNA guanine → guanine + a 7-aminomethyl-7-deazaguanine at position 34 of a tRNA containing GUN anticodon  (system)
   Genes: WP_003532791.1
Subsystem: queuosine biosynthesis

1. 3-methyl-2-oxobutanoate dehydrogenase;2-oxoisovalerate dehydrogenase, EC 1.2.1.25
   3-methyl-2-oxobutanoate + CoA + NAD+ → CO2 + isobutanoyl-CoA + NADH  (system)
   Genes: WP_003527487.1
Subsystem: L-valine degradation I

1. 2-oxo-5-methylthiopentanoate aminotransferase
   5-(methylsulfanyl)-2-oxopentanoate + Amino-Acids-20 ⇌ 2-Oxo-carboxylates + L-homomethionine  (system)
   Genes: WP_003531891.1
Subsystem: L-homomethionine biosynthesis

1. 4-methyl-2-oxopentanoate dehydrogenase, EC 1.2.1.25
   4-methyl-2-oxopentanoate + CoA + NAD+ → CO2 + isovaleryl-CoA + NADH  (system)
   Genes: WP_003527487.1
Subsystem: L-leucine degradation I

1. asparagine synthase
   ammonium + ATP + ditrans,octacis-undecaprenyldiphospho-N-acetyl-(N-acetylglucosaminyl)muramoyl-L-alanyl-gamma-D-isoglutaminyl-N-(beta-D-asparatyl)-L-lysyl-D-alanyl-D-alanine → AMP + ditrans,octacis-undecaprenyldiphospho-N-acetyl-(N-acetylglucosaminyl)muramoyl-L-alanyl-gamma-D-isoglutaminyl-N-(beta-D-asparaginyl)-L-lysyl-D-alanyl-D-alanine + diphosphate + H+  (system)
   Genes: WP_003533870.1
Subsystem: peptidoglycan cross-bridge biosynthesis II (E. faecium)

1. 2-methylcitrate synthase, EC 2.3.3.5
   oxaloacetate + propanoyl-CoA + H2O ⇌ CoA + (2S,3S)-2-methylcitrate + H+  (system)
   Genes: WP_003527863.1
Subsystem: 2-methylcitrate cycle I

1. 2-methylcitrate synthase, EC 2.3.3.5
   oxaloacetate + propanoyl-CoA + H2O ⇌ CoA + (2S,3S)-2-methylcitrate + H+  (system)
   Genes: WP_003527863.1
Subsystem: 2-methylcitrate cycle II

1. 2-aminoadipatee:2-oxoglutarate aminotransferase;2-aminoadipate-2-oxoglutarate aminotransferase;L-2-aminoadipate aminotransferase;alpha-aminoadipate aminotransferase, EC 2.6.1.39
   2-oxoglutarate + L-2-aminoadipate ⇌ 2-oxoadipate + L-glutamate  (system)
   Genes: WP_044927826.1
Subsystem: L-lysine biosynthesis IV

1. 2-aminoadipatee:2-oxoglutarate aminotransferase;2-aminoadipate-2-oxoglutarate aminotransferase;L-2-aminoadipate aminotransferase;alpha-aminoadipate aminotransferase, EC 2.6.1.39
   2-oxoglutarate + L-2-aminoadipate ⇌ 2-oxoadipate + L-glutamate  (system)
   Genes: WP_044927826.1
Subsystem: L-lysine degradation II (L-pipecolate pathway)

1. 2-aminoadipatee:2-oxoglutarate aminotransferase;2-aminoadipate-2-oxoglutarate aminotransferase;L-2-aminoadipate aminotransferase;alpha-aminoadipate aminotransferase, EC 2.6.1.39
   2-oxoglutarate + L-2-aminoadipate ⇌ 2-oxoadipate + L-glutamate  (system)
   Genes: WP_044927826.1
Subsystem: L-lysine degradation V

1. 2-aminoadipatee:2-oxoglutarate aminotransferase;2-aminoadipate-2-oxoglutarate aminotransferase;L-2-aminoadipate aminotransferase;alpha-aminoadipate aminotransferase, EC 2.6.1.39
   2-oxoglutarate + L-2-aminoadipate ⇌ 2-oxoadipate + L-glutamate  (system)
   Genes: WP_044927826.1
Subsystem: L-lysine degradation XI (mammalian)